threo-tetrahydrobiopterin biosynthesis in an organism or community that the file does not name
Subsystem of AC (cumbof/muODE), a genome-scale metabolic model of an organism or community that the file does not name. It holds 5 reactions and 1 gene.

1. GTP 7,8-8,9-dihydrolase (rxn00299_c0), EC 3.5.4.16
   H2O + GTP -> 2 H+ + Formate + 7,8-Dihydroneopterin 3'-triphosphate  (cytosol)
   Genes: CP102254_1_1426

2. formamidopyrimidine nucleoside triphosphate amidohydrolase (rxn03419_c0), EC 3.5.4.16
   H2O + Formamidopyrimidine nucleoside triphosphate <-> H+ + Formate + 2,5-Diaminopyrimidine nucleoside triphosphate  (cytosol)
   Genes: CP102254_1_1426

3. 2,5-Diaminopyrimidine nucleoside triphosphate mutase (rxn03421_c0), EC 3.5.4.16
   2,5-Diaminopyrimidine nucleoside triphosphate <-> 2,5-Diamino-6-(5'-triphosphoryl-3',4'-trihydroxy-2'-oxopentyl)- amino-4-oxopyrimidine  (cytosol)
   Genes: CP102254_1_1426

4. 2-Amino-4-hydroxy-6-(erythro-1,2,3-trihydroxypropyl) dihydropteridine triphosphate hydrolase (rxn03174_c0), EC 3.5.4.16
   2,5-Diamino-6-(5'-triphosphoryl-3',4'-trihydroxy-2'-oxopentyl)- amino-4-oxopyrimidine -> H2O + 7,8-Dihydroneopterin 3'-triphosphate  (cytosol)
   Genes: CP102254_1_1426

5. GTP 8,9-hydrolase (rxn00302_c0), EC 3.5.4.16
   H2O + GTP -> H+ + Formamidopyrimidine nucleoside triphosphate  (cytosol)
   Genes: CP102254_1_1426